One subsystem of universal_model_io (krotlkpt/D_glgC_FBA), a genome-scale metabolic model of an organism or community that the file does not name: 48 reactions.
The model file names no subsystems; reactions are grouped by the subsystem or pathway that their identifiers have in BiGG, VMH, KEGG or MetaCyc, so a group may be only a fragment of its pathway.

- Type IH glycolipid + GDP-L-fucose → Lea glycolipid + GDP C10H12N5O11P2 in the Golgi apparatus. 3-Galactosyl-N-Acetylglucosaminide 4-Alpha-L-Fucosyltransferase, no gene assigned.
- Galactosyl glucosyl ceramide + UDP-N-acetyl-D-glucosamine → N-acetyl-beta-D-glucosaminyl-(1->3)-beta-D-galactosyl-(1->4)-beta-D-glucosylceramide + H+ + UDP C9H11N2O12P2 in the Golgi apparatus. UDP-GlcNAc:betaGal beta-1,3-N-acetylglucosaminyltransferase 5, no gene assigned.
- N-acetyl-beta-D-glucosaminyl-(1->3)-beta-D-galactosyl-(1->4)-beta-D-glucosylceramide + UDPgalactose → Lc4Cer + H+ + UDP C9H11N2O12P2 in the Golgi apparatus. Beta galactosyltransferase (EC 2.4.1.86), no gene assigned.
- Lc4Cer + GDP-L-fucose → Type IH glycolipid + GDP C10H12N5O11P2 + H+ in the Golgi apparatus. Galactoside 2-alpha-L-fucosyltransferase 1, no gene assigned.
- Type IH glycolipid + UDP-N-acetyl-D-galactosamine → Type IA glycolipid + H+ + UDP C9H11N2O12P2 in the Golgi apparatus. ABO blood group (transferase A, alpha 1-3-N-acetylgalactosaminyltransferase; transferase B, alpha 1-3-galactosyltransferase), no gene assigned.
- Type IA glycolipid + GDP-L-fucose → (Gal)2 (GalNAc)1 (Glc)1 (GlcNAc)1 (LFuc)2 (Cer)1 + GDP C10H12N5O11P2 + H+ in the Golgi apparatus. Fucosyltransferase 3 (galactoside 3(4)-L-fucosyltransferase, Lewis blood group included) 1, no gene assigned.
- Type IH glycolipid + GDP-L-fucose → Leb glycolipid + GDP C10H12N5O11P2 + H+ in the Golgi apparatus. Fucosyltransferase 3 (galactoside 3(4)-L-fucosyltransferase, Lewis blood group included) 1, no gene assigned.
- Type IH glycolipid + UDPgalactose → Type IB glycolipid + H+ + UDP C9H11N2O12P2 in the Golgi apparatus. ABO blood group (transferase A, alpha 1-3-N-acetylgalactosaminyltransferase; transferase B, alpha 1-3-galactosyltransferase), no gene assigned.
- Type IB glycolipid + GDP-L-fucose → (Gal)3 (Glc)1 (GlcNAc)1 (LFuc)2 (Cer)1 + GDP C10H12N5O11P2 + H+ in the Golgi apparatus. Fucosyltransferase 3 (galactoside 3(4)-L-fucosyltransferase, Lewis blood group included) 1, no gene assigned.
- Lc4Cer + GDP-L-fucose → Lea glycolipid + GDP C10H12N5O11P2 + H+ in the Golgi apparatus. Fucosyltransferase 3 (galactoside 3(4)-L-fucosyltransferase, Lewis blood group included) 1 (EC 2.4.1.65), no gene assigned.
- CMP-N-acetylneuraminate + Lc4Cer → (Gal)3 (Glc)1 (GlcNAc)1 (Cer)1 + CMP C9H12N3O8P + H+ in the Golgi apparatus. ST3 beta-galactoside alpha-2,3-sialyltransferase 3, no gene assigned.
- (Gal)3 (Glc)1 (GlcNAc)1 (Cer)1 + GDP-L-fucose → IV3-a-Neu5Ac,III4-a-Fuc-Lc4Cer + GDP C10H12N5O11P2 + H+ in the Golgi apparatus. Fucosyltransferase 3 (galactoside 3(4)-L-fucosyltransferase, Lewis blood group included) 1, no gene assigned.
- N-acetyl-beta-D-glucosaminyl-(1->3)-beta-D-galactosyl-(1->4)-beta-D-glucosylceramide + UDPgalactose → Lactoneotetraosylceramide + H+ + UDP C9H11N2O12P2 in the Golgi apparatus. UDP-GlcNAc:betaGal beta-1,3-N-acetylglucosaminyltransferase 3, Golgi apparatus (EC 2.4.1.-, 2.4.1.275), no gene assigned.
- Lactoneotetraosylceramide + UDP-N-acetyl-D-glucosamine → NLc5Cer + H+ + UDP C9H11N2O12P2 in the Golgi apparatus. UDP-GlcNAc:betaGal beta-1,3-N-acetylglucosaminyltransferase 1, no gene assigned.
- NLc5Cer + UDPgalactose → I-antigen + H+ + UDP C9H11N2O12P2 in the Golgi apparatus. UDP-GlcNAc:betaGal beta-1,3-N-acetylglucosaminyltransferase 3, Golgi apparatus, no gene assigned.
- I-antigen + GDP-L-fucose → III3Fuc-nLc6Cer + GDP C10H12N5O11P2 + H+ in the Golgi apparatus. Alpha-(1,3)-fucosyltransferase, no gene assigned.
- I-antigen + UDP-N-acetyl-D-glucosamine → (Gal)3 (Glc)1 (GlcNAc)3 (Cer)1 + H+ + UDP C9H11N2O12P2 in the Golgi apparatus. N-acetyllactosaminide beta-1,6-N-acetylglucosaminyl-transferase, no gene assigned.
- (Gal)3 (Glc)1 (GlcNAc)3 (Cer)1 + UDPgalactose → I-antigen + H+ + UDP C9H11N2O12P2 in the Golgi apparatus. UDP-GlcNAc:betaGal beta-1,3-N-acetylglucosaminyltransferase 3, Golgi apparatus, no gene assigned.
- I-antigen + 2 GDP-L-fucose → (Gal)4 (Glc)1 (GlcNAc)3 (LFuc)2 (Cer)1 + 2 GDP C10H12N5O11P2 + 2 H+ in the Golgi apparatus. Galactoside 2-alpha-L-fucosyltransferase 1, no gene assigned.
- (Gal)4 (Glc)1 (GlcNAc)3 (LFuc)2 (Cer)1 + 2 UDPgalactose → (Gal)6 (Glc)1 (GlcNAc)3 (LFuc)2 (Cer)1 + 2 H+ + 2 UDP C9H11N2O12P2 in the Golgi apparatus. ABO blood group (transferase A, alpha 1-3-N-acetylgalactosaminyltransferase; transferase B, alpha 1-3-galactosyltransferase), no gene assigned.
- I-antigen + UDP-N-acetyl-D-glucosamine → NLc7Cer + H+ + UDP C9H11N2O12P2 in the Golgi apparatus. UDP-GlcNAc:betaGal beta-1,3-N-acetylglucosaminyltransferase 1, no gene assigned.
- NLc7Cer + UDPgalactose → NLc8Cer + H+ + UDP C9H11N2O12P2 in the Golgi apparatus. UDP-GlcNAc:betaGal beta-1,3-N-acetylglucosaminyltransferase 3, Golgi apparatus (EC 2.4.1.-), no gene assigned.
- NLc8Cer + GDP-L-fucose → (Gal)4 (Glc)1 (GlcNAc)3 (LFuc)1 (Cer)1 + GDP C10H12N5O11P2 + H+ in the Golgi apparatus. Alpha-(1,3)-fucosyltransferase, no gene assigned.
- (Gal)4 (Glc)1 (GlcNAc)3 (LFuc)1 (Cer)1 + GDP-L-fucose → (Gal)4 (Glc)1 (GlcNAc)3 (LFuc)2 (Cer)1 + GDP C10H12N5O11P2 + H+ in the Golgi apparatus. Alpha-(1,3)-fucosyltransferase, no gene assigned.
- (Gal)4 (Glc)1 (GlcNAc)3 (LFuc)2 (Cer)1 + GDP-L-fucose → (Gal)4 (Glc)1 (GlcNAc)3 (LFuc)3 (Cer)1 + GDP C10H12N5O11P2 + H+ in the Golgi apparatus. Alpha-(1,3)-fucosyltransferase, no gene assigned.
- I-antigen + GDP-L-fucose → VI2Fuc-nLc6 + GDP C10H12N5O11P2 + H+ in the Golgi apparatus. Galactoside 2-alpha-L-fucosyltransferase 1, no gene assigned.
- VI2Fuc-nLc6 + UDP-N-acetyl-D-galactosamine → (Gal)3 (GalNAc)1 (Glc)1 (GlcNAc)2 (LFuc)1 (Cer)1 + H+ + UDP C9H11N2O12P2 in the Golgi apparatus. ABO blood group (transferase A, alpha 1-3-N-acetylgalactosaminyltransferase; transferase B, alpha 1-3-galactosyltransferase), no gene assigned.
- (Gal)3 (GalNAc)1 (Glc)1 (GlcNAc)2 (LFuc)1 (Cer)1 + UDPgalactose → (Gal)4 (GalNAc)1 (Glc)1 (GlcNAc)2 (LFuc)1 (Cer)1 + H+ + UDP C9H11N2O12P2 in the Golgi apparatus. UDP-GlcNAc:betaGal beta-1,3-N-acetylglucosaminyltransferase 3, Golgi apparatus, no gene assigned.
- (Gal)4 (GalNAc)1 (Glc)1 (GlcNAc)2 (LFuc)1 (Cer)1 + GDP-L-fucose → (Gal)4 (GalNAc)1 (Glc)1 (GlcNAc)2 (LFuc)2 (Cer)1 + GDP C10H12N5O11P2 + H+ in the Golgi apparatus. Galactoside 2-alpha-L-fucosyltransferase 1, no gene assigned.
- (Gal)4 (GalNAc)1 (Glc)1 (GlcNAc)2 (LFuc)2 (Cer)1 + UDP-N-acetyl-D-galactosamine → Type IIIAb + H+ + UDP C9H11N2O12P2 in the Golgi apparatus. ABO blood group (transferase A, alpha 1-3-N-acetylgalactosaminyltransferase; transferase B, alpha 1-3-galactosyltransferase), no gene assigned.
- VI2Fuc-nLc6 + UDPgalactose → (Gal)4 (Glc)1 (GlcNAc)2 (LFuc)1 (Cer)1 + H+ + UDP C9H11N2O12P2 in the Golgi apparatus. ABO blood group (transferase A, alpha 1-3-N-acetylgalactosaminyltransferase; transferase B, alpha 1-3-galactosyltransferase), no gene assigned.
- VI2Fuc-nLc6 + GDP-L-fucose → (Gal)3 (Glc)1 (GlcNAc)2 (LFuc)2 (Cer)1 + GDP C10H12N5O11P2 + H+ in the Golgi apparatus. Alpha-(1,3)-fucosyltransferase, no gene assigned.
- (Gal)3 (Glc)1 (GlcNAc)2 (LFuc)2 (Cer)1 + GDP-L-fucose → (Gal)3 (Glc)1 (GlcNAc)2 (LFuc)3 (Cer)1 + GDP C10H12N5O11P2 + H+ in the Golgi apparatus. Alpha-(1,3)-fucosyltransferase, no gene assigned.
- I-antigen + GDP-L-fucose → V3Fuc-nLc6Cer + GDP C10H12N5O11P2 + H+ in the Golgi apparatus. Alpha-(1,3)-fucosyltransferase, no gene assigned.
- V3Fuc-nLc6Cer + GDP-L-fucose → V3Fuc,III3Fuc-nLc6Cer + GDP C10H12N5O11P2 + H+ in the Golgi apparatus. Alpha-(1,3)-fucosyltransferase (EC 2.4.1.-), no gene assigned.
- CMP-N-acetylneuraminate + I-antigen → VI3NeuAc-nLc6Cer + CMP C9H12N3O8P + H+ in the Golgi apparatus. Type 2 lactosamine alpha-2,3-sialyltransferase, no gene assigned.
- Lactoneotetraosylceramide + GDP-L-fucose → Type IIH glycolipid + GDP C10H12N5O11P2 + H+ in the Golgi apparatus. Galactoside 2-alpha-L-fucosyltransferase 1 (EC 2.4.1.69), no gene assigned.
- Type IIH glycolipid + GDP-L-fucose → Ley glycolipid + GDP C10H12N5O11P2 + H+ in the Golgi apparatus. Alpha-(1,3)-fucosyltransferase (EC 2.4.1.152), no gene assigned.
- Type IIH glycolipid + UDPgalactose → (Gal)3 (Glc)1 (GlcNAc)1 (LFuc)1 (Cer)1 + H+ + UDP C9H11N2O12P2 in the Golgi apparatus. ABO blood group (transferase A, alpha 1-3-N-acetylgalactosaminyltransferase; transferase B, alpha 1-3-galactosyltransferase), no gene assigned.
- Type IIH glycolipid + UDP-N-acetyl-D-galactosamine → (Gal)2 (GalNAc)1 (Glc)1 (GlcNAc)1 (LFuc)1 (Cer)1 + H+ + UDP C9H11N2O12P2 in the Golgi apparatus. ABO blood group (transferase A, alpha 1-3-N-acetylgalactosaminyltransferase; transferase B, alpha 1-3-galactosyltransferase), no gene assigned.
- (Gal)2 (GalNAc)1 (Glc)1 (GlcNAc)1 (LFuc)1 (Cer)1 + UDPgalactose → (Gal)3 (GalNAc)1 (Glc)1 (GlcNAc)1 (LFuc)1 (Cer)1 + H+ + UDP C9H11N2O12P2 in the Golgi apparatus. UDP-GlcNAc:betaGal beta-1,3-N-acetylglucosaminyltransferase 3, Golgi apparatus, no gene assigned.
- (Gal)3 (GalNAc)1 (Glc)1 (GlcNAc)1 (LFuc)1 (Cer)1 + GDP-L-fucose → Type IIIH glycolipid + GDP C10H12N5O11P2 + H+ in the Golgi apparatus. Galactoside 2-alpha-L-fucosyltransferase 1, no gene assigned.
- Type IIIH glycolipid + UDP-N-acetyl-D-galactosamine → Type IIIA glycolipid + H+ + UDP C9H11N2O12P2 in the Golgi apparatus. ABO blood group (transferase A, alpha 1-3-N-acetylgalactosaminyltransferase; transferase B, alpha 1-3-galactosyltransferase) (EC 2.4.1.40), no gene assigned.
- Lactoneotetraosylceramide + GDP-L-fucose → Lacto-N-fucopentaosyl III ceramide + GDP C10H12N5O11P2 + H+ in the Golgi apparatus. Alpha-(1,3)-fucosyltransferase (EC 2.4.1.152), no gene assigned.
- CMP-N-acetylneuraminate + Lactoneotetraosylceramide → Alpha-N-acetylneuraminosyl-(2->3)-beta-D-galactosyl-(1->4)-N-acetyl-beta-D-glucosaminyl-(1->3)-beta-D-galactosyl-(1->4)-beta-D-glucosylceramide(1-) + CMP C9H12N3O8P + H+ in the Golgi apparatus. Type 2 lactosamine alpha-2,3-sialyltransferase (EC 2.4.99.6), no gene assigned.
- Alpha-N-acetylneuraminosyl-(2->3)-beta-D-galactosyl-(1->4)-N-acetyl-beta-D-glucosaminyl-(1->3)-beta-D-galactosyl-(1->4)-beta-D-glucosylceramide(1-) + GDP-L-fucose → IV3-a-NeuAc,III3-a-Fuc-nLc4Cer + GDP C10H12N5O11P2 + H+ in the Golgi apparatus. Alpha-(1,3)-fucosyltransferase (EC 2.4.1.152), no gene assigned.
- Alpha-N-acetylneuraminosyl-(2->3)-beta-D-galactosyl-(1->4)-N-acetyl-beta-D-glucosaminyl-(1->3)-beta-D-galactosyl-(1->4)-beta-D-glucosylceramide(1-) + CMP-N-acetylneuraminate → 3',8'-LD1 + CMP C9H12N3O8P + H+ in the Golgi apparatus. Alpha-2,8-sialyltransferase 8E (EC 2.4.99.8), no gene assigned.
- Type IIH glycolipid + GDP-L-fucose → Lea glycolipid + GDP C10H12N5O11P2 in the Golgi apparatus. HMR 8287, no gene assigned.

Subsystem: BLOOD GROUP SYNTHESIS